1_BLASTP (AuReMe/MeneVal): fatty acid beta-oxidation I
Organism: an organism or community that the file does not name
8 reactions and 14 genes.
The model file names no subsystems; reactions are grouped by the subsystem or pathway that their identifiers have in BiGG, VMH, KEGG or MetaCyc, so a group may be only a fragment of its pathway.

1. 2,3,4-saturated fatty acyl-CoA synthetase
   coenzyme A + a 2,3,4-saturated fatty acid + ATP => diphosphate + AMP + a 2,3,4-saturated fatty acyl CoA  (cytosol)
   Genes: (c2209) or (c3109)

2. Putative acyl-coa dehydrogenase
   an oxidized electron-transfer flavoprotein + H+ + a 2,3,4-saturated fatty acyl CoA => a reduced electron-transfer flavoprotein + a (2E)-2-enoyl-CoA  (cytosol)
   Genes: (c5275) or (c2090) or (c0371) or (c2464)

3. Acetylene-allene isomerase
   a (3Z)-alk-3-enoyl-CoA <=> a (2E)-2-enoyl-CoA  (cytosol)
   Genes: (c2886) or (c4793)

4. Putative crotonase
   H2O + a (2E)-2-enoyl-CoA => a 2,3,4-saturated (3S)-3-hydroxyacyl-CoA  (cytosol)
   Genes: (c2886) or (c4793) or (c5301) or (c5023)

5. (S)-3-hydroxyacyl-CoA:NAD+ oxidoreductase
   NAD+ + a 2,3,4-saturated (3S)-3-hydroxyacyl-CoA => a 2,3,4-saturated 3-oxoacyl-CoA + NADH + H+  (cytosol)
   Genes: (c2886) or (c4793) or (c2467)

6. Probable 3-ketoacyl-CoA thiolase
   a 2,3,4-saturated 3-oxoacyl-CoA + coenzyme A => acetyl-CoA + a 2,3,4-saturated fatty acyl CoA  (cytosol)
   Genes: (c4792) or (c2887) or (c2767)

7. 3-hydroxybutyryl-CoA epimerase
   a 2,3,4-saturated (3R)-3-hydroxyacyl-CoA <=> a 2,3,4-saturated (3S)-3-hydroxyacyl-CoA  (cytosol)
   Genes: (c2886) or (c4793)

8. acyl CoA dehydrogenase
   H+ + a long-chain 2,3,4-saturated fatty acyl CoA + an oxidized electron-transfer flavoprotein => a long-chain (2E)-2-enoyl-CoA + a reduced electron-transfer flavoprotein  (cytosol)
   Genes: c0371